Exchange and demand reactions in Chlamydia trachomatis IU888
Subsystem of 1260223.3 (emmamglass/PATHGENN), a genome-scale metabolic model of Chlamydia trachomatis IU888. It holds 52 reactions.

Boundary reactions, extracellular, both ways: L-Asparagine; L-Tryptophan; N2; PAN; Deoxycytidine; Pyridoxol; Nitrate; Ca2+; L-Histidine; L-Tyrosine; L-Threonine; Trithionate; 3-Oxalomalate; L-Glutamate; Na+; Phosphate; Deoxyadenosine; Thiamin; L-Valine; Citrate; Nicotinamide; Mn2+; D-Fructose; L-Methionine; Fe2+; L-Leucine; Citrulline; Cl-; Mg; Co2+; BIOT; L-Cysteine; Riboflavin; K+; L-Alanine; L-Phenylalanine; L-Proline; Folate; Oxaloacetate; H2O; H+; Nitrite; Menaquinol 8; L-Arginine; L-Aspartate; L-Glutamine; Glycine; L-Isoleucine; L-Lysine; L-Serine; D-Glucose.

Boundary reactions, cytosol, leaves the system: Biomass.